Biosynthesis of cofactors - Escherichia coli O81 ED1a (commensal) (part 1 of 2)
KEGG pathway ecq01240
Organism: Escherichia coli O81 ED1a (commensal) (Prokaryotes > Bacteria > Enterobacteria > Escherichia)
Derived from the reference map by orthology, which does not show that the pathway is active here.
Class: Pathway map

Heme biosynthesis, plants and bacteria, glutamate => heme (module M00121, complete in this genome):
1. L-Glutamate => L-Glutamyl-tRNA(Glu). tRNA(Glu) + L-Glutamate + ATP <=> L-Glutamyl-tRNA(Glu) + Diphosphate + AMP (R05578, EC 6.1.1.17). Catalysed by glutamyl-tRNA synthetase: gltX (ECED1_2847).
2. L-Glutamyl-tRNA(Glu) => (S)-4-Amino-5-oxopentanoate. L-Glutamyl-tRNA(Glu) + NADPH + H+ <=> (S)-4-Amino-5-oxopentanoate + tRNA(Glu) + NADP+ (R04109, EC 1.2.1.70). Catalysed by glutamyl-tRNA reductase: hemA (ECED1_1358).
3. (S)-4-Amino-5-oxopentanoate => 5-Aminolevulinate. 5-Aminolevulinate <=> (S)-4-Amino-5-oxopentanoate (R02272, EC 5.4.3.8). Catalysed by glutamate-1-semialdehyde 2,1-aminomutase: hemL (ECED1_0160).
4. 5-Aminolevulinate => Porphobilinogen. 2 5-Aminolevulinate <=> Porphobilinogen + 2 H2O (R00036, EC 4.2.1.24). Catalysed by porphobilinogen synthase: hemB (ECED1_0396).
5. Porphobilinogen => Hydroxymethylbilane. 4 Porphobilinogen + H2O <=> Hydroxymethylbilane + 4 Ammonia (R00084, EC 2.5.1.61). Catalysed by hydroxymethylbilane synthase: hemC (ECED1_4490).
6. Hydroxymethylbilane => Uroporphyrinogen III. Hydroxymethylbilane <=> Uroporphyrinogen III + H2O (R03165, EC 4.2.1.75). Catalysed by uroporphyrinogen-III synthase: hemD (ECED1_4489).
7. Uroporphyrinogen III => Coproporphyrinogen III. Uroporphyrinogen III <=> Coproporphyrinogen III + 4 CO2 (R03197, EC 4.1.1.37). Catalysed by uroporphyrinogen decarboxylase: hemE (ECED1_4704).
8. Coproporphyrinogen III => Protoporphyrinogen IX. Coproporphyrinogen III + Oxygen <=> Protoporphyrinogen IX + 2 CO2 + 2 H2O (R03220, EC 1.3.3.3). Catalysed by coproporphyrinogen III oxidase: hemF (ECED1_2878). Alternatively: Coproporphyrinogen III + 2 S-Adenosyl-L-methionine <=> Protoporphyrinogen IX + 2 CO2 + 2 L-Methionine + 2 5'-Deoxyadenosine (R06895, EC 1.3.98.3). Catalysed by oxygen-independent coproporphyrinogen III oxidase: hemN (ECED1_4567).
9. Protoporphyrinogen IX => Protoporphyrin. Protoporphyrinogen IX + 3 Quinone <=> Protoporphyrin + 3 Hydroquinone (R09489, EC 1.3.5.3). Catalysed by menaquinone-dependent protoporphyrinogen oxidase: hemG (ECED1_4552).
10. Protoporphyrin => Heme. Protoporphyrin + Fe2+ <=> Heme + 2 H+ (R00310, EC 4.98.1.1). Catalysed by protoporphyrin/coproporphyrin ferrochelatase: hemH (ECED1_0498).

Pimeloyl-ACP biosynthesis, BioC-BioH pathway, malonyl-ACP => pimeloyl-ACP (module M00572, complete in this genome):
1. Malonyl-[acyl-carrier protein] => Malonyl-[acp] methyl ester. S-Adenosyl-L-methionine + Malonyl-[acyl-carrier protein] <=> S-Adenosyl-L-homocysteine + Malonyl-[acp] methyl ester (R09543, EC 2.1.1.197). Catalysed by malonyl-CoA O-methyltransferase: bioC (ECED1_0741).
2. Malonyl-[acp] methyl ester => 3-Ketoglutaryl-[acp] methyl ester. Malonyl-[acp] methyl ester + Malonyl-[acyl-carrier protein] <=> 3-Ketoglutaryl-[acp] methyl ester + CO2 + Acyl-carrier protein (R10115, EC 2.3.1.179, 2.3.1.41). Catalysed by 3-oxoacyl-[acyl-carrier-protein] synthase I: fabB (ECED1_2787); 3-oxoacyl-[acyl-carrier-protein] synthase II: fabF (ECED1_1238).
3. 3-Ketoglutaryl-[acp] methyl ester => 3-Hydroxyglutaryl-[acp] methyl ester. 3-Ketoglutaryl-[acp] methyl ester + NADPH + H+ <=> 3-Hydroxyglutaryl-[acp] methyl ester + NADP+ (R10116, EC 1.1.1.100). Catalysed by 3-oxoacyl-[acyl-carrier protein] reductase: fabG (ECED1_1236).
4. 3-Hydroxyglutaryl-[acp] methyl ester => Enoylglutaryl-[acp] methyl ester. 3-Hydroxyglutaryl-[acp] methyl ester <=> Enoylglutaryl-[acp] methyl ester + H2O (R10117, EC 4.2.1.59). Catalysed by 3-hydroxyacyl-[acyl-carrier-protein] dehydratase: fabZ (ECED1_0186).
5. Enoylglutaryl-[acp] methyl ester => Glutaryl-[acp] methyl ester. Enoylglutaryl-[acp] methyl ester + NADPH + H+ <=> Glutaryl-[acp] methyl ester + NADP+ (R10118, EC 1.3.1.10). Catalysed by enoyl-[acyl-carrier protein] reductase I: fabI (ECED1_1499).
6. Glutaryl-[acp] methyl ester => 3-Ketopimeloyl-[acp] methyl ester. Glutaryl-[acp] methyl ester + Malonyl-[acyl-carrier protein] <=> 3-Ketopimeloyl-[acp] methyl ester + CO2 + Acyl-carrier protein (R10119, EC 2.3.1.179, 2.3.1.41). Catalysed by 3-oxoacyl-[acyl-carrier-protein] synthase I: fabB; 3-oxoacyl-[acyl-carrier-protein] synthase II: fabF.
7. 3-Ketopimeloyl-[acp] methyl ester => 3-Hydroxypimeloyl-[acp] methyl ester. 3-Ketopimeloyl-[acp] methyl ester + NADPH + H+ <=> 3-Hydroxypimeloyl-[acp] methyl ester + NADP+ (R10120, EC 1.1.1.100). Catalysed by 3-oxoacyl-[acyl-carrier protein] reductase: fabG.
8. 3-Hydroxypimeloyl-[acp] methyl ester => Enoylpimeloyl-[acp] methyl ester. 3-Hydroxypimeloyl-[acp] methyl ester <=> Enoylpimeloyl-[acp] methyl ester + H2O (R10121, EC 4.2.1.59). Catalysed by 3-hydroxyacyl-[acyl-carrier-protein] dehydratase: fabZ.
9. Enoylpimeloyl-[acp] methyl ester => Pimeloyl-[acyl-carrier protein] methyl ester. Enoylpimeloyl-[acp] methyl ester + NADPH + H+ <=> Pimeloyl-[acyl-carrier protein] methyl ester + NADP+ (R10122, EC 1.3.1.10). Catalysed by enoyl-[acyl-carrier protein] reductase I: fabI.
10. Pimeloyl-[acyl-carrier protein] methyl ester => Pimeloyl-[acyl-carrier protein]. Pimeloyl-[acyl-carrier protein] methyl ester + H2O <=> Pimeloyl-[acyl-carrier protein] + Methanol (R09725, EC 3.1.1.85). Catalysed by pimeloyl-[acyl-carrier protein] methyl ester esterase: bioH (ECED1_4072).

Riboflavin biosynthesis, plants and bacteria, GTP => riboflavin/FMN/FAD (module M00125, complete in this genome):
1. GTP => 2,5-Diamino-6-(5-phospho-D-ribosylamino)pyrimidin-4(3H)-one. GTP + 4 H2O <=> Formate + 2,5-Diamino-6-(5-phospho-D-ribosylamino)pyrimidin-4(3H)-one + 2 Orthophosphate (R00425, EC 3.5.4.25). Catalysed by GTP cyclohydrolase II: ribA (ECED1_1487).
2. 2,5-Diamino-6-(5-phospho-D-ribosylamino)pyrimidin-4(3H)-one => 5-Amino-6-(5'-phosphoribosylamino)uracil. 2,5-Diamino-6-(5-phospho-D-ribosylamino)pyrimidin-4(3H)-one + H2O <=> 5-Amino-6-(5'-phosphoribosylamino)uracil + Ammonia (R03459, EC 3.5.4.26). Catalysed by diaminohydroxyphosphoribosylaminopyrimidine deaminase / 5-amino-6-(5-phosphoribosylamino)uracil reductase: ribD (ECED1_0437).
3. 5-Amino-6-(5'-phosphoribosylamino)uracil => 5-Amino-6-(5'-phospho-D-ribitylamino)uracil. 5-Amino-6-(5'-phospho-D-ribitylamino)uracil + NADP+ <=> 5-Amino-6-(5'-phosphoribosylamino)uracil + NADPH + H+ (R03458, EC 1.1.1.193). Catalysed by diaminohydroxyphosphoribosylaminopyrimidine deaminase / 5-amino-6-(5-phosphoribosylamino)uracil reductase: ribD.
4. 5-Amino-6-(5'-phospho-D-ribitylamino)uracil => 5-Amino-6-(1-D-ribitylamino)uracil. 5-Amino-6-(5'-phospho-D-ribitylamino)uracil + H2O <=> 5-Amino-6-(1-D-ribitylamino)uracil + Orthophosphate (R07280, EC 3.1.3.104). Catalysed by FMN hydrolase / 5-amino-6-(5-phospho-D-ribitylamino)uracil phosphatase: ybjI (ECED1_0808); FMN hydrolase / 5-amino-6-(5-phospho-D-ribitylamino)uracil phosphatase: yigB (ECED1_4497).
5. New starting compound: D-Ribulose 5-phosphate => L-3,4-Dihydroxybutan-2-one 4-phosphate. D-Ribulose 5-phosphate <=> L-3,4-Dihydroxybutan-2-one 4-phosphate + Formate (R07281, EC 4.1.99.12). Catalysed by 3,4-dihydroxy 2-butanone 4-phosphate synthase: ribB (ECED1_3715).
6. 5-Amino-6-(1-D-ribitylamino)uracil + L-3,4-Dihydroxybutan-2-one 4-phosphate => 6,7-Dimethyl-8-(D-ribityl)lumazine. 5-Amino-6-(1-D-ribitylamino)uracil + L-3,4-Dihydroxybutan-2-one 4-phosphate <=> 6,7-Dimethyl-8-(D-ribityl)lumazine + 2 H2O + Orthophosphate (R04457, EC 2.5.1.78). Catalysed by 6,7-dimethyl-8-ribityllumazine synthase: ribE (ECED1_0438).
7. 6,7-Dimethyl-8-(D-ribityl)lumazine => Riboflavin. 2 6,7-Dimethyl-8-(D-ribityl)lumazine <=> Riboflavin + 5-Amino-6-(1-D-ribitylamino)uracil (R00066, EC 2.5.1.9). Catalysed by riboflavin synthase: ribC (ECED1_1861).
8. Riboflavin => FMN. ATP + Riboflavin <=> ADP + FMN (R00549, EC 2.7.1.26). Catalysed by riboflavin kinase / FMN adenylyltransferase: ribF (ECED1_0022).
9. FMN => FAD. ATP + FMN <=> Diphosphate + FAD (R00161, EC 2.7.7.2). Catalysed by riboflavin kinase / FMN adenylyltransferase: ribF.

Menaquinone biosynthesis, chorismate (+ polyprenyl-PP) => menaquinol (module M00116, complete in this genome):
1. Chorismate <=> Isochorismate (R01717, EC 5.4.4.2). Catalysed by menaquinone-specific isochorismate synthase: menF (ECED1_2733).
2. Isochorismate => 2-Succinyl-5-enolpyruvyl-6-hydroxy-3-cyclohexene-1-carboxylate. Isochorismate + 2-Oxoglutarate <=> 2-Succinyl-5-enolpyruvyl-6-hydroxy-3-cyclohexene-1-carboxylate + CO2 (R08165, EC 2.2.1.9). Catalysed by 2-succinyl-5-enolpyruvyl-6-hydroxy-3-cyclohexene-1-carboxylate synthase: menD (ECED1_2732).
3. 2-Succinyl-5-enolpyruvyl-6-hydroxy-3-cyclohexene-1-carboxylate => (1R,6R)-6-Hydroxy-2-succinylcyclohexa-2,4-diene-1-carboxylate. 2-Succinyl-5-enolpyruvyl-6-hydroxy-3-cyclohexene-1-carboxylate <=> (1R,6R)-6-Hydroxy-2-succinylcyclohexa-2,4-diene-1-carboxylate + Pyruvate (R08166, EC 4.2.99.20). Catalysed by 2-succinyl-6-hydroxy-2,4-cyclohexadiene-1-carboxylate synthase: yfbB (ECED1_2731).
4. (1R,6R)-6-Hydroxy-2-succinylcyclohexa-2,4-diene-1-carboxylate => 2-Succinylbenzoate. 2-Succinylbenzoate + H2O <=> (1R,6R)-6-Hydroxy-2-succinylcyclohexa-2,4-diene-1-carboxylate (R04031, EC 4.2.1.113). Catalysed by o-succinylbenzoate synthase: menC (ECED1_2729).
5. 2-Succinylbenzoate => 2-Succinylbenzoyl-CoA. ATP + 2-Succinylbenzoate + CoA <=> AMP + Diphosphate + 2-Succinylbenzoyl-CoA (R04030, EC 6.2.1.26). Catalysed by o-succinylbenzoate---CoA ligase: menE (ECED1_2728).
6. 2-Succinylbenzoyl-CoA => 1,4-Dihydroxy-2-naphthoyl-CoA. 2-Succinylbenzoyl-CoA <=> 1,4-Dihydroxy-2-naphthoyl-CoA + H2O (R07263, EC 4.1.3.36). Catalysed by naphthoate synthase: menB (ECED1_2730).
7. 1,4-Dihydroxy-2-naphthoyl-CoA => 1,4-Dihydroxy-2-naphthoate. 1,4-Dihydroxy-2-naphthoyl-CoA + H2O <=> 1,4-Dihydroxy-2-naphthoate + CoA (R07262, EC 3.1.2.28). Catalysed by 1,4-dihydroxy-2-naphthoyl-CoA hydrolase: ydiI (ECED1_1885).
8. 1,4-Dihydroxy-2-naphthoate + all-trans-Polyprenyl diphosphate => Demethylmenaquinol. all-trans-Polyprenyl diphosphate + 1,4-Dihydroxy-2-naphthoate <=> Demethylmenaquinol + Diphosphate + CO2 (R10757, EC 2.5.1.74). Catalysed by 1,4-dihydroxy-2-naphthoate polyprenyltransferase: menA (ECED1_4632).
9. Demethylmenaquinol => Menaquinol. Demethylmenaquinol + S-Adenosyl-L-methionine <=> Menaquinol + S-Adenosyl-L-homocysteine (R09736, EC 2.1.1.163). Catalysed by demethylmenaquinone methyltransferase / 2-methoxy-6-polyprenyl-1,4-benzoquinol methylase: ubiE (ECED1_4537).

Ubiquinone biosynthesis, prokaryotes, chorismate (+ polyprenyl-PP) => ubiquinol (module M00117, complete in this genome):
1. Chorismate <=> 4-Hydroxybenzoate. 4-Hydroxybenzoate + Pyruvate <=> Chorismate (R01302, EC 4.1.3.40). Catalysed by chorismate lyase: ubiC (ECED1_4754).
2. 4-Hydroxybenzoate + all-trans-Polyprenyl diphosphate => 4-Hydroxy-3-polyprenylbenzoate. all-trans-Polyprenyl diphosphate + 4-Hydroxybenzoate <=> 4-Hydroxy-3-polyprenylbenzoate + Diphosphate (R05000, EC 2.5.1.39). Catalysed by 4-hydroxybenzoate polyprenyltransferase: ubiA (ECED1_4755).
3. 4-Hydroxy-3-polyprenylbenzoate => 2-Polyprenylphenol. 2-Polyprenylphenol + CO2 <=> 4-Hydroxy-3-polyprenylbenzoate (R04985, EC 4.1.1.98). Catalysed by 4-hydroxy-3-polyprenylbenzoate decarboxylase: ubiD (ECED1_4545); flavin prenyltransferase: ubiX (ECED1_2775).
4. 2-Polyprenylphenol => 2-Polyprenyl-6-hydroxyphenol. 2-Polyprenylphenol + NADPH + H+ + Oxygen <=> 2-Polyprenyl-6-hydroxyphenol + NADP+ + H2O (R08768, EC 1.14.13.240). Catalysed by 2-polyprenylphenol 6-hydroxylase: visC (ECED1_3365).
5. 2-Polyprenyl-6-hydroxyphenol => 2-Polyprenyl-6-methoxyphenol. 2-Polyprenyl-6-hydroxyphenol + S-Adenosyl-L-methionine <=> 2-Polyprenyl-6-methoxyphenol + S-Adenosyl-L-homocysteine (R08769, EC 2.1.1.222). Catalysed by 2-polyprenyl-6-hydroxyphenyl methylase / 3-demethylubiquinone-9 3-methyltransferase: ubiG (ECED1_2698).
6. 2-Polyprenyl-6-methoxyphenol => 2-Methoxy-6-all-trans-polyprenyl-1,4-benzoquinol. 2-Polyprenyl-6-methoxyphenol + Oxygen <=> 2-Methoxy-6-all-trans-polyprenyl-1,4-benzoquinol + H2O (R12658, EC 1.14.13.-). Catalysed by 2-octaprenyl-6-methoxyphenol hydroxylase: ubiH (ECED1_3366).
7. 2-Methoxy-6-all-trans-polyprenyl-1,4-benzoquinol => 5-Methoxy-2-methyl-3-(all-trans-polyprenyl)benzene-1,4-diol. S-Adenosyl-L-methionine + 2-Methoxy-6-all-trans-polyprenyl-1,4-benzoquinol <=> S-Adenosyl-L-homocysteine + 5-Methoxy-2-methyl-3-(all-trans-polyprenyl)benzene-1,4-diol (R09737, EC 2.1.1.201). Catalysed by demethylmenaquinone methyltransferase / 2-methoxy-6-polyprenyl-1,4-benzoquinol methylase: ubiE.
8. 5-Methoxy-2-methyl-3-(all-trans-polyprenyl)benzene-1,4-diol => 3-Demethylubiquinol. 5-Methoxy-2-methyl-3-(all-trans-polyprenyl)benzene-1,4-diol + Reduced acceptor + Oxygen <=> 3-Demethylubiquinol + Acceptor + H2O (R12067, EC 1.14.99.60). Catalysed by 3-demethoxyubiquinol 3-hydroxylase: ubiF (ECED1_0653).
9. 3-Demethylubiquinol => Ubiquinol. S-Adenosyl-L-methionine + 3-Demethylubiquinol <=> S-Adenosyl-L-homocysteine + Ubiquinol (R12657, EC 2.1.1.64). Catalysed by 2-polyprenyl-6-hydroxyphenyl methylase / 3-demethylubiquinone-9 3-methyltransferase: ubiG.

Tetrahydrofolate biosynthesis, GTP => THF (module M00126, complete in this genome):
1. GTP => Formamidopyrimidine nucleoside triphosphate. GTP + H2O <=> Formamidopyrimidine nucleoside triphosphate (R00428, EC 3.5.4.16). Catalysed by GTP cyclohydrolase IA: folE (ECED1_2601).
2. Formamidopyrimidine nucleoside triphosphate => 2,5-Diaminopyrimidine nucleoside triphosphate. Formamidopyrimidine nucleoside triphosphate + H2O <=> 2,5-Diaminopyrimidine nucleoside triphosphate + Formate (R05046, EC 3.5.4.16). Catalysed by GTP cyclohydrolase IA: folE.
3. 2,5-Diaminopyrimidine nucleoside triphosphate <=> 2,5-Diamino-6-(5'-triphosphoryl-3',4'-trihydroxy-2'-oxopentyl)-amino-4-oxopyrimidine (R05048, EC 3.5.4.16). Catalysed by GTP cyclohydrolase IA: folE.
4. 2,5-Diamino-6-(5'-triphosphoryl-3',4'-trihydroxy-2'-oxopentyl)-amino-4-oxopyrimidine => 7,8-Dihydroneopterin 3'-triphosphate. 7,8-Dihydroneopterin 3'-triphosphate + H2O <=> 2,5-Diamino-6-(5'-triphosphoryl-3',4'-trihydroxy-2'-oxopentyl)-amino-4-oxopyrimidine (R04639, EC 3.5.4.16). Catalysed by GTP cyclohydrolase IA: folE.
5. 7,8-Dihydroneopterin 3'-triphosphate => Dihydroneopterin phosphate. 7,8-Dihydroneopterin 3'-triphosphate + H2O <=> Dihydroneopterin phosphate + Diphosphate (R04638, EC 3.6.1.67). Catalysed by dihydroneopterin triphosphate diphosphatase: nudB (ECED1_2070).
6. Dihydroneopterin phosphate => 7,8-Dihydroneopterin. Reaction R04621. No gene is listed for this step.
Alternative to steps 5-6: 7,8-Dihydroneopterin 3'-triphosphate => 7,8-Dihydroneopterin. 7,8-Dihydroneopterin 3'-triphosphate + 3 H2O <=> 7,8-Dihydroneopterin + 3 Orthophosphate (R04620, EC 3.1.3.1). Catalysed by alkaline phosphatase: phoA (ECED1_0406).
7. 7,8-Dihydroneopterin => 6-(Hydroxymethyl)-7,8-dihydropterin. 7,8-Dihydroneopterin <=> Glycolaldehyde + 6-(Hydroxymethyl)-7,8-dihydropterin (R03504, EC 4.1.2.25). Catalysed by 7,8-dihydroneopterin aldolase/epimerase/oxygenase: folB (ECED1_3727).
8. 6-(Hydroxymethyl)-7,8-dihydropterin => 6-Hydroxymethyl-7,8-dihydropterin diphosphate. ATP + 6-(Hydroxymethyl)-7,8-dihydropterin <=> AMP + 6-Hydroxymethyl-7,8-dihydropterin diphosphate (R03503, EC 2.7.6.3). Catalysed by 2-amino-4-hydroxy-6-hydroxymethyldihydropteridine diphosphokinase: folK (ECED1_0147).
9. From the product of step 7: 6-(Hydroxymethyl)-7,8-dihydropterin => Dihydropteroate. 6-(Hydroxymethyl)-7,8-dihydropterin + 4-Aminobenzoate <=> Dihydropteroate + H2O (R03066, EC 2.5.1.15). Catalysed by dihydropteroate synthase: folP (ECED1_3835).
10. From the product of step 8: 6-Hydroxymethyl-7,8-dihydropterin diphosphate => Dihydropteroate. 6-Hydroxymethyl-7,8-dihydropterin diphosphate + 4-Aminobenzoate <=> Diphosphate + Dihydropteroate (R03067, EC 2.5.1.15). Catalysed by dihydropteroate synthase: folP.
11. Dihydropteroate => Dihydrofolate. ATP + Dihydropteroate + L-Glutamate <=> ADP + Orthophosphate + Dihydrofolate (R02237, EC 6.3.2.12, 6.3.2.17). Catalysed by dihydrofolate synthase / folylpolyglutamate synthase: folC (ECED1_2779).
12. Dihydrofolate <=> Tetrahydrofolate. Tetrahydrofolate + NAD+ <=> Dihydrofolate + NADH + H+ (R00936, EC 1.5.1.3). Catalysed by dihydrofolate reductase: folA (ECED1_0047). Alternatively: Tetrahydrofolate + NADP+ <=> Dihydrofolate + NADPH + H+ (R00939, EC 1.5.1.3). Catalysed by dihydrofolate reductase: folA.

Thiamine biosynthesis, prokaryotes, AIR (+ DXP/tyrosine) => TMP/TPP (module M00127, complete in this genome):
1. Sulfur-carrier protein => Adenylyl-[sulfur-carrier protein]. Sulfur-carrier protein + ATP <=> Adenylyl-[sulfur-carrier protein] + Diphosphate (R07459, EC 2.7.7.73). Catalysed by sulfur carrier protein ThiS adenylyltransferase: thiF (ECED1_4699).
2. Adenylyl-[sulfur-carrier protein] => Thiocarboxy-[sulfur-carrier protein]. [Enzyme]-S-sulfanylcysteine + Adenylyl-[sulfur-carrier protein] + Reduced acceptor <=> AMP + Thiocarboxy-[sulfur-carrier protein] + [Enzyme]-cysteine + Acceptor (R07461, EC 2.8.1.4). Catalysed by tRNA uracil 4-sulfurtransferase: thiI (ECED1_0446).
3. New starting compound: L-Tyrosine => Iminoglycine. L-Tyrosine + S-Adenosyl-L-methionine + Reduced acceptor <=> Iminoglycine + 4-Cresol + 5'-Deoxyadenosine + L-Methionine + Acceptor (R10246, EC 4.1.99.19). Catalysed by 2-iminoacetate synthase: thiH (ECED1_4696).
4. 1-Deoxy-D-xylulose 5-phosphate + Iminoglycine + Thiocarboxy-[sulfur-carrier protein] => 2-[(2R,5Z)-2-Carboxy-4-methylthiazol-5(2H)-ylidene]ethyl phosphate. 1-Deoxy-D-xylulose 5-phosphate + Iminoglycine + Thiocarboxy-[sulfur-carrier protein] <=> 2-[(2R,5Z)-2-Carboxy-4-methylthiazol-5(2H)-ylidene]ethyl phosphate + Sulfur-carrier protein + 2 H2O (R10247, EC 2.8.1.10). Catalysed by thiazole synthase: thiG (ECED1_4697).
5. 2-[(2R,5Z)-2-Carboxy-4-methylthiazol-5(2H)-ylidene]ethyl phosphate => 2-(2-Carboxy-4-methylthiazol-5-yl)ethyl phosphate. Reaction R09977. No gene is listed for this step.
6. New starting compound: Aminoimidazole ribotide => 4-Amino-2-methyl-5-(phosphooxymethyl)pyrimidine. Aminoimidazole ribotide + S-Adenosyl-L-methionine <=> 4-Amino-2-methyl-5-(phosphooxymethyl)pyrimidine + 5'-Deoxyadenosine + L-Methionine + Formate + CO (R03472, EC 4.1.99.17). Catalysed by phosphomethylpyrimidine synthase: thiC (ECED1_4701).
7. 4-Amino-2-methyl-5-(phosphooxymethyl)pyrimidine => 4-Amino-5-hydroxymethyl-2-methylpyrimidine diphosphate. ATP + 4-Amino-2-methyl-5-(phosphooxymethyl)pyrimidine <=> ADP + 4-Amino-5-hydroxymethyl-2-methylpyrimidine diphosphate (R04509, EC 2.7.4.7). Catalysed by hydroxymethylpyrimidine/phosphomethylpyrimidine kinase: thiD (ECED1_2459).
8. 4-Amino-5-hydroxymethyl-2-methylpyrimidine diphosphate + 2-(2-Carboxy-4-methylthiazol-5-yl)ethyl phosphate => Thiamin monophosphate. 4-Amino-5-hydroxymethyl-2-methylpyrimidine diphosphate + 2-(2-Carboxy-4-methylthiazol-5-yl)ethyl phosphate <=> Thiamin monophosphate + Diphosphate + CO2 (R10712, EC 2.5.1.3). Catalysed by thiamine-phosphate pyrophosphorylase: thiE (ECED1_4700).
9. Thiamin monophosphate => Thiamin diphosphate. ATP + Thiamin monophosphate <=> ADP + Thiamin diphosphate (R00617, EC 2.7.4.16). Catalysed by thiamine-monophosphate kinase: thiL (ECED1_0440).

Siroheme biosynthesis, glutamyl-tRNA => siroheme (module M00846, complete in this genome):
1. L-Glutamyl-tRNA(Glu) => (S)-4-Amino-5-oxopentanoate. Reaction R04109 (hemA), as in step 2 of module M00121.
2. (S)-4-Amino-5-oxopentanoate => 5-Aminolevulinate. Reaction R02272 (hemL), as in step 3 of module M00121.
3. 5-Aminolevulinate => Porphobilinogen. Reaction R00036 (hemB), as in step 4 of module M00121.
4. Porphobilinogen => Hydroxymethylbilane. Reaction R00084 (hemC), as in step 5 of module M00121.
5. Hydroxymethylbilane => Uroporphyrinogen III. Reaction R03165 (hemD), as in step 6 of module M00121.
6. Uroporphyrinogen III => Precorrin 2. 2 S-Adenosyl-L-methionine + Uroporphyrinogen III <=> 2 S-Adenosyl-L-homocysteine + Precorrin 2 (R03194, EC 2.1.1.107). Catalysed by uroporphyrin-III C-methyltransferase / precorrin-2 dehydrogenase / sirohydrochlorin ferrochelatase: cysG (ECED1_4032); uroporphyrin-III C-methyltransferase: hemX (ECED1_4488).
7. Precorrin 2 => Sirohydrochlorin. Precorrin 2 + NAD+ <=> Sirohydrochlorin + NADH + H+ (R03947, EC 1.3.1.76). Catalysed by uroporphyrin-III C-methyltransferase / precorrin-2 dehydrogenase / sirohydrochlorin ferrochelatase: cysG.
8. Sirohydrochlorin => Siroheme. Siroheme + 2 H+ <=> Fe2+ + Sirohydrochlorin (R02864, EC 4.99.1.4). Catalysed by uroporphyrin-III C-methyltransferase / precorrin-2 dehydrogenase / sirohydrochlorin ferrochelatase: cysG.

Ubiquinone biosynthesis, O2-independent, prokaryotes, chorismate (+ polyprenyl-PP) => ubiquinol (module M00989, complete in this genome):
1. Chorismate <=> 4-Hydroxybenzoate. Reaction R01302 (ubiC), as in step 1 of module M00117.
2. 4-Hydroxybenzoate + all-trans-Polyprenyl diphosphate => 4-Hydroxy-3-polyprenylbenzoate. Reaction R05000 (ubiA), as in step 2 of module M00117.
3. 4-Hydroxy-3-polyprenylbenzoate => 2-Polyprenylphenol. Reaction R04985 (ubiD, ubiX), as in step 3 of module M00117.
4. 2-Polyprenylphenol => 2-Polyprenyl-6-hydroxyphenol. 2-Polyprenylphenol + Prephenate + Acceptor <=> 2-Polyprenyl-6-hydroxyphenol + Phenylpyruvate + CO2 + Reduced acceptor (R13439, EC 1.97.1.15). Catalysed by 2-(all-trans-polyprenyl)phenol 6-hydroxylase (prephenate) UbiU: yhbU (ECED1_3818); 2-(all-trans-polyprenyl)phenol 6-hydroxylase (prephenate) UbiV: yhbV (ECED1_3819).
5. 2-Polyprenyl-6-hydroxyphenol => 2-Polyprenyl-6-methoxyphenol. Reaction R08769 (ubiG), as in step 5 of module M00117.
6. 2-Polyprenyl-6-methoxyphenol => 2-Methoxy-6-all-trans-polyprenyl-1,4-benzoquinol. 2-Polyprenyl-6-methoxyphenol + Prephenate + Acceptor <=> 2-Methoxy-6-all-trans-polyprenyl-1,4-benzoquinol + Phenylpyruvate + CO2 + Reduced acceptor (R13440, EC 1.97.1.15). Catalysed by 2-(all-trans-polyprenyl)phenol 6-hydroxylase (prephenate) UbiU: yhbU; 2-(all-trans-polyprenyl)phenol 6-hydroxylase (prephenate) UbiV: yhbV.
7. 2-Methoxy-6-all-trans-polyprenyl-1,4-benzoquinol => 5-Methoxy-2-methyl-3-(all-trans-polyprenyl)benzene-1,4-diol. Reaction R09737 (ubiE), as in step 7 of module M00117.
8. 5-Methoxy-2-methyl-3-(all-trans-polyprenyl)benzene-1,4-diol => 3-Demethylubiquinol. 5-Methoxy-2-methyl-3-(all-trans-polyprenyl)benzene-1,4-diol + Prephenate + Acceptor <=> 3-Demethylubiquinol + Phenylpyruvate + CO2 + Reduced acceptor (R13441, EC 1.97.1.15). Catalysed by 2-(all-trans-polyprenyl)phenol 6-hydroxylase (prephenate) UbiU: yhbU; 2-(all-trans-polyprenyl)phenol 6-hydroxylase (prephenate) UbiV: yhbV.
9. 3-Demethylubiquinol => Ubiquinol. Reaction R12657 (ubiG), as in step 9 of module M00117.

Pyridoxal phosphate biosynthesis, erythrose-4P => pyridoxal-P (module M00124, complete in this genome):
1. D-Erythrose 4-phosphate <=> 4-Phospho-D-erythronate. D-Erythrose 4-phosphate + NAD+ + H2O <=> 4-Phospho-D-erythronate + NADH + H+ (R01825, EC 1.2.1.72). Catalysed by D-erythrose 4-phosphate dehydrogenase: epd (ECED1_3382).
2. 4-Phospho-D-erythronate <=> 2-Oxo-3-hydroxy-4-phosphobutanoate. 4-Phospho-D-erythronate + NAD+ <=> 2-Oxo-3-hydroxy-4-phosphobutanoate + NADH + H+ (R04210, EC 1.1.1.290). Catalysed by erythronate-4-phosphate dehydrogenase: pdxB (ECED1_2784).
